Model Exported from COBRA Toolbox (hongzhonglu/yeast_GEM_multi_omics_analysis): Starch and sucrose metabolism
Organism: Saccharomyces cerevisiae S288C
11 reactions and 24 genes.

- UDP-D-glucose → (1->3)-beta-D-glucan + H+ + UDP in the cytoplasm. 1,3-beta-glucan synthase, encoded by (RHO1 and FKS1) or (RHO1 and GSC2) or (RHO1 and FKS3). MetaNetX ID curated (PR #220)
- UDP-D-glucose → (1->6)-beta-D-glucan + H+ + UDP in the cytoplasm. 1,6-beta-glucan synthase, encoded by SKN1 or KRE6.
- H2O + trehalose → 2 D-glucose in the cytoplasm. alpha,alpha-trehalase, encoded by ATH1 or NTH2.
- D-glucose 6-phosphate + UDP-D-glucose → alpha,alpha-trehalose 6-phosphate + H+ + UDP in the cytoplasm. alpha,alpha-trehalose-phosphate synthase (UDP-forming), encoded by (TPS1 and TPS2 and TSL1) or (TPS1 and TPS2 and TPS3). MetaNetX ID curated (PR #220)
- alpha,alpha-trehalose 6-phosphate + H2O → phosphate + trehalose in the cytoplasm. trehalose-phosphatase, encoded by (TPS1 and TPS2 and TSL1) or (TPS1 and TPS2 and TPS3).
- H2O + trehalose → 2 D-glucose in the cytoplasm. alpha,alpha-trehalase, encoded by NTH1.
- (1->3)-beta-D-glucan + H2O → D-glucose in the cytoplasm. exo-1,3-beta-glucan glucohydrase, encoded by EXG2 or BGL2 or EXG1 or DSE4 or SPR1.
- UDP-D-glucose → glycogen + H+ + UDP in the cytoplasm. glycogen (starch) synthase, encoded by (GSY1 and GLG2) or (GSY1 and GLG1) or (GLG2 and GSY2) or (GLG1 and GSY2). MetaNetX ID curated (PR #220) | model.S(610,399) curated (PR #222)
- glycogen + H2O → D-glucose in the cytoplasm. glucan 1,4-alpha-glucosidase, encoded by GDB1.
- H2O + sucrose → D-fructose + D-glucose in the cytoplasm. sucrose hydrolyzing enzyme, encoded by SUC2.
- H2O + 6-O-alpha-D-glucopyranosyl-D-fructofuranose → D-fructose + D-glucose in the cytoplasm. alpha-glucosidase, no gene assigned.